KBase model GCF_000214825.1: Starch and sucrose metabolism
Organism: Thiomicrospira cyclica ALM1
4 reactions and 2 genes.
The model file names no subsystems; reactions are grouped by the subsystem or pathway that their identifiers have in BiGG, VMH, KEGG or MetaCyc, so a group may be only a fragment of its pathway.

- ATP + Glucose-1-phosphate <=> PPi + ADPglucose in the cytosol. ATP:alpha-D-glucose-1-phosphate adenylyltransferase (EC 2.7.7.27), encoded by THICY_RS06680.
- Maltose + Amylotriose <=> D-Glucose + Maltotetraose in the cytosol. Amylomaltase (maltotriose) (EC 2.4.1.25, 2.4.1.8, 3.2.1.20), encoded by THICY_RS06670.
- Maltose + Maltotetraose <=> D-Glucose + Maltopentaose in the cytosol. Amylomaltase (maltotetraose) (EC 2.4.1.25, 2.4.1.8, 3.2.1.20), encoded by THICY_RS06670.
- Maltose + Maltopentaose <=> D-Glucose + Maltohexaose in the cytosol. Amylomaltase (maltopentaose) (EC 2.4.1.25, 2.4.1.8, 3.2.1.20), encoded by THICY_RS06670.